# De Novo Triacylglycerol Biosynthesis TG(19:0/a-21:0/16:0) (SMP0108972, PW110015)

Organism: Bos taurus
Category: Metabolic
Propagated by homology from PW034354

## Summary
A triglyceride (TG, triacylglycerol, TAG, or triacylglyceride) is an ester derived from glycerol and three fatty acids. Triglycerides are the main constituents of body fat in humans and other animals, as well as vegetable fat. They are also present in the blood to enable the bidirectional transference of adipose fat and blood glucose from the liver, and are a major component of human skin oils (Wikipedia). De novo biosynthesis of triglycerides is also known as the phosphatidic acid pathway, and it is mainly associated with the liver and adipose tissue. All membrane-localized enzymes are coloured dark green in the image. First, dihydroxyacetone phosphate (or glycerone phosphate) from glycolysis is used by the cytosolic enzyme glycerol-3-phosphate dehydrogenase [NAD(+)] to synthesize sn-glycerol 3-phosphate. Second, the mitochondrial outer membrane enzyme glycerol-3-phosphate acyltransferase esterifies an acyl-group to the sn-1 position of sn-glycerol 3-phosphate to form 1-acyl-sn-glycerol 3-phosphate (lysophosphatidic acid or LPA). The next three steps are localized to the endoplasmic reticulum membrane. The enzyme 1-acyl-sn-glycerol-3-phosphate acyltransferase converts LPA into phosphatidic acid (1,2-diacyl-sn-glycerol 3-phosphate) by esterifying an acyl-group to the sn-2 position of the glycerol backbone. Next, magnesium-dependent phosphatidate phosphatase catalyzes the conversion of phosphatidic acid into diacylglycerol. Last, the enzyme diacylglycerol O-acyltransferase synthesizes triacylglycerol from diacylglycerol and a fatty acyl-CoA.

## Proteins
Glycerol-3-phosphate dehydrogenase [NAD(+)], cytoplasmic (GPD1, Q5EA88); Dihydroxyacetone phosphate acyltransferase (GNPAT, A4IF87); Lipin 1 (LPIN1, E1BPE8); Diacylglycerol O-acyltransferase 1 (DGAT1, Q8MK44); 1-acyl-sn-glycerol-3-phosphate acyltransferase alpha (AGPAT1, Q95JH2)

## Metabolites
Anteisoheneicosanoyl-CoA; Coenzyme A; DG(19:0/a-21:0/0:0); Dihydroxyacetone phosphate; Glycerol 3-phosphate; Hydrogen Ion; LPA(19:0/0:0); NAD; NADH; Nonadecanoyl-CoA; PA(19:0/a-21:0); Palmityl-CoA; Phosphate; TG(19:0/a-21:0/16:0); Water

## Reactions
1. NADH + Dihydroxyacetone phosphate + Hydrogen Ion => NAD + Glycerol 3-phosphate; catalysed by Glycerol-3-phosphate dehydrogenase [NAD(+)], cytoplasmic (GPD1)
2. Nonadecanoyl-CoA + Glycerol 3-phosphate => Coenzyme A + LPA(19:0/0:0); catalysed by Dihydroxyacetone phosphate acyltransferase (GNPAT)
3. Transport: LPA(19:0/0:0) [Mitochondrial Outer Membrane] => LPA(19:0/0:0) [Endoplasmic Reticulum Membrane]
4. Anteisoheneicosanoyl-CoA + LPA(19:0/0:0) => Coenzyme A + PA(19:0/a-21:0); catalysed by 1-acyl-sn-glycerol-3-phosphate acyltransferase alpha (AGPAT1)
5. Water + PA(19:0/a-21:0) => DG(19:0/a-21:0/0:0) + Phosphate; catalysed by Lipin 1 (LPIN1)
6. DG(19:0/a-21:0/0:0) + Palmityl-CoA => TG(19:0/a-21:0/16:0) + Coenzyme A; catalysed by Diacylglycerol O-acyltransferase 1 (DGAT1)

## Linked pathways
Glycolysis via Dihydroxyacetone phosphate

## References
PMID 8944226